One subsystem of ecModel_batch (SysBioChalmers/EnzymeConstrained_humanModels), a genome-scale metabolic model of Homo sapiens: 20 reactions and 9 genes.

1. (No1)
   H2O [cytosol] + O2 [cytosol] + spermine [cytosol] + 3.6792e-05 prot_Q9NWM0 [extracellular] => 3-amino-propanal [cytosol] + H2O2 [cytosol] + spermidine [cytosol]
   Genes: SMOX

2. (arm)
   3-amino-propanal + H2O + NADP+ => pmet_HMR_4079  (cytosol)
   Genes: ALDH3A2 or ALDH1B1 or ALDH9A1

3. (No1)
   7.4873e-05 prot_P51648 [extracellular] + pmet_HMR_4079 [cytosol] => beta-alanine [cytosol] + 2 H+ [cytosol] + NADPH [cytosol]
   Genes: ALDH3A2

4. (No1)
   ATP [cytosol] + beta-alanine [cytosol] + histidine [cytosol] + 5.9577e-05 prot_A5YM72 [extracellular] => AMP [cytosol] + carnosine [cytosol] + H+ [cytosol] + PPi [cytosol]
   Genes: CARNS1

5. (No1)
   carnosine [cytosol] + H2O [cytosol] + 4.4803e-06 prot_Q96KP4 [extracellular] => beta-alanine [cytosol] + histidine [cytosol]
   Genes: CNDP2

6. (No2)
   7.4873e-05 prot_P30837 [extracellular] + pmet_HMR_4079 [cytosol] => beta-alanine [cytosol] + 2 H+ [cytosol] + NADPH [cytosol]
   Genes: ALDH1B1

7. (No3)
   7.4873e-05 prot_P49189 [extracellular] + pmet_HMR_4079 [cytosol] => beta-alanine [cytosol] + 2 H+ [cytosol] + NADPH [cytosol]
   Genes: ALDH9A1

8. (arm)
   3-amino-propanal + H2O + NAD+ => pmet_HMR_7993  (cytosol)
   Genes: ALDH3A2 or ALDH1B1 or ALDH9A1

9. (No1)
   7.9365e-05 prot_P51648 [extracellular] + pmet_HMR_7993 [cytosol] => beta-alanine [cytosol] + 2 H+ [cytosol] + NADH [cytosol]
   Genes: ALDH3A2

10. (No2)
   7.9365e-05 prot_P30837 [extracellular] + pmet_HMR_7993 [cytosol] => beta-alanine [cytosol] + 2 H+ [cytosol] + NADH [cytosol]
   Genes: ALDH1B1

11. (No3)
   7.9365e-05 prot_P49189 [extracellular] + pmet_HMR_7993 [cytosol] => beta-alanine [cytosol] + 2 H+ [cytosol] + NADH [cytosol]
   Genes: ALDH9A1

12. (No1)
   4-aminobutanal [cytosol] + H2O [cytosol] + NAD+ [cytosol] + 7.9365e-05 prot_P49189 [extracellular] => 4-aminobutyrate [cytosol] + 2 H+ [cytosol] + NADH [cytosol]
   Genes: ALDH9A1

13. (arm)
   1,3-diaminopropane + H2O + O2 => pmet_HMR_7992  (cytosol)
   Genes: AOC1 or AOC3 or AOC2

14. (No1)
   9.5064e-09 prot_P19801 [extracellular] + pmet_HMR_7992 [cytosol] => 3-amino-propanal [cytosol] + H+ [cytosol] + H2O2 [cytosol] + NH3 [cytosol]
   Genes: AOC1

15. (No2)
   2.5253e-06 prot_Q16853 [extracellular] + pmet_HMR_7992 [cytosol] => 3-amino-propanal [cytosol] + H+ [cytosol] + H2O2 [cytosol] + NH3 [cytosol]
   Genes: AOC3

16. (No3)
   2.5253e-06 prot_O75106 [extracellular] + pmet_HMR_7992 [cytosol] => 3-amino-propanal [cytosol] + H+ [cytosol] + H2O2 [cytosol] + NH3 [cytosol]
   Genes: AOC2

17. 1, 3-Diaminopropane:Oxygen Oxidoreductase (Deaminating) (arm)
   1,3-diaminopropane + H2O + O2 => pmet_13DAMPPOX  (cytosol)
   Genes: AOC1 or AOC3 or AOC2

18. 1, 3-Diaminopropane:Oxygen Oxidoreductase (Deaminating) (No1)
   9.5064e-09 prot_P19801 [extracellular] + pmet_13DAMPPOX [cytosol] => 3-amino-propanal [cytosol] + H2O2 [cytosol] + NH4+ [cytosol]
   Genes: AOC1

19. 1, 3-Diaminopropane:Oxygen Oxidoreductase (Deaminating) (No2)
   2.5253e-06 prot_Q16853 [extracellular] + pmet_13DAMPPOX [cytosol] => 3-amino-propanal [cytosol] + H2O2 [cytosol] + NH4+ [cytosol]
   Genes: AOC3

20. 1, 3-Diaminopropane:Oxygen Oxidoreductase (Deaminating) (No3)
   2.5253e-06 prot_O75106 [extracellular] + pmet_13DAMPPOX [cytosol] => 3-amino-propanal [cytosol] + H2O2 [cytosol] + NH4+ [cytosol]
   Genes: AOC2

Subsystem: Beta-alanine metabolism